AGORA2 Bacillus cereus BAG6O 2: Pyruvate metabolism
Organism: Bacillus cereus BAG6O 2
23 reactions and 46 genes.

reaction | equation | compartment | EC | gene rule | PMID
AACGLYDH: aldehyde dehydrogenase (aminoacetaldehyde, nad[c]) | Aminoacetaldehyde + H2O + NAD+ <=> Glycine + 2 H+ + NADH | cytosol | 1.2.1.3 | WP_002202121.1 or WP_002202716.1 or IEM_RS20070 or IEM_RS04685 or WP_002114775.1 or IEM_RS05220 | -
ACTNR: (R)-Acetoin racemase | (R)-Acetoin <=> (S)-Acetoin | cytosol | - | IEM_RS06800 or WP_002111395.1 | -
AKGS: 2-Oxogluterate synthase | CO2 + NADH + Succinyl-CoA => 2-Oxoglutarate + CoA + NAD+ | cytosol | 1.2.4.2, 1.8.1.4, 2.3.1.61 | IEM_RS20160 or IEM_RS20165 | -
ALCD19: alcohol dehydrogenase (glycerol) | D-Glyceraldehyde + H+ + NADH <=> Glycerol + NAD+ | cytosol | 1.1.1.1 | WP_002111021.1 or WP_002202905.1 or WP_002110186.1 or WP_002202165.1 or IEM_RS15575 or IEM_RS09340 or IEM_RS01375 | -
ALCD4: alcohol dehydrogenase (butanol) | butanol + NAD+ <=> Butanal + H+ + NADH | cytosol | 1.1.1.- | unknown gene and IEM_RS06080 | -
LACL: S lactate acetaldehyde lyase formate forming | L-lactate => Acetaldehyde + Formate | cytosol | - | IEM_RS17335 | -
ACALD: acetaldehyde dehydrogenase (acetylating) | Acetaldehyde + CoA + NAD+ <=> Acetyl-CoA + H+ + NADH | cytosol | 1.2.1.10 | IEM_RS09340 | -
ACCOACL: Acetyl-CoA:carbon-dioxide ligase (ADP-forming) | Acetyl-CoA + Carboxybiotin-carboxyl-carrier protein => Holocarboxylase (biotin covalent bound to Lys residue of apoC) + Malonyl-CoA | cytosol | 6.4.1.2 | IEM_RS10380 and IEM_RS10375 | -
PTAr: phosphotransacetylase | Acetyl-CoA + phosphate <=> Acetyl phosphate + CoA | cytosol | 2.3.1.8 | IEM_RS14150 or WP_002113123.1 | -
ACKr: acetate kinase | Acetate + ATP <=> Acetyl phosphate + ADP | cytosol | 2.7.2.1 | IEM_RS10550 or WP_002112254.1 | -
L_LACD: L-Lactate dehydrogenase, irreversible | 2 Ferricytochrome c + L-lactate => 2 Ferrocytochrome C + 2 H+ + Pyruvate | cytosol | - | WP_002112682.1 or WP_002112560.1 or IEM_RS11750 or IEM_RS12355 or WP_002012312.1 or IEM_RS17110 | -
ACHBS: 2-aceto-2-hydroxybutanoate synthase | 2-Oxobutanoate + H+ + Pyruvate => (S)-2-Aceto-2-hydroxybutanoate + CO2 | cytosol | 2.2.1.6 | WP_002158679.1 | -
LDH_D: D-Lactate Dehydrogenase | D-lactate + NAD+ <=> H+ + NADH + Pyruvate | cytosol | 1.1.1.28 | - | -
PFL: pyruvate formate lyase | CoA + Pyruvate => Acetyl-CoA + Formate | cytosol | 2.3.1.54 | IEM_RS23615 or IEM_RS23620 | -
POX: pyruvate oxidase | H2O + Pyruvate + Ubiquinone-8 => Acetate + CO2 + Ubiquinol-8 | cytosol | 1.2.2.2 | IEM_RS00065 | -
PYRDC: pyruvate decarboxylase | H+ + Pyruvate => Acetaldehyde + CO2 | cytosol | 4.1.1.1 | IEM_RS01125 or IEM_RS01125 | -
PYROX: pyruvate oxidase | H+ + O2 + phosphate + Pyruvate => Acetyl phosphate + CO2 + Hydrogen peroxide | cytosol | 1.2.3.3 | WP_002109846.1 | -
L_LACD2: L-Lactate dehydrogenase (ubiquinone) | L-lactate + Ubiquinone-8 => Pyruvate + Ubiquinol-8 | cytosol | 1.1.2.3 | WP_002012312.1 or IEM_RS17110 or WP_002112560.1 or IEM_RS11750 or IEM_RS12355 or WP_002112682.1 | -
L_LACD3: L-Lactate dehydrogenase (menaquinone) | L-lactate + Menaquinone 8 => Menaquinol 8 + Pyruvate | cytosol | 1.1.2.3 | IEM_RS17110 or WP_002012312.1 or WP_002112682.1 or IEM_RS12355 or IEM_RS11750 or WP_002112560.1 | -
ME2: Malic Enzyme (NADP) | L-malate + NADP+ => CO2 + NADPH + Pyruvate | cytosol | 1.1.1.40 | IEM_RS23960 or IEM_RS10390 | -
MGSA: Methylglyoxal Synthase | Dihydroxyacetone phosphate => methylglyoxal + phosphate | cytosol | 4.2.3.3 | IEM_RS18785 or WP_000684753.1 | -
LGTHL: Lactoylglutathione Lyase | Reduced glutathione + methylglyoxal => (R)-S-lactoylglutathionate(1-) | cytosol | 4.4.1.5 | IEM_RS28075 or IEM_RS03370 or WP_002203341.1 or IEM_RS13275 | -
GLYOX: Hydroxyacylglutathione Hydrolase | H2O + (R)-S-lactoylglutathionate(1-) => Reduced glutathione + H+ + D-lactate | cytosol | 3.1.2.6 | IEM_RS08185 | -

Genes: WP_002202121.1, WP_002202716.1, IEM_RS20070, IEM_RS04685, WP_002114775.1, IEM_RS05220, IEM_RS09340, IEM_RS10380, IEM_RS10375, WP_002158679.1, IEM_RS10550, WP_002112254.1, IEM_RS06800, WP_002111395.1, IEM_RS20160, IEM_RS20165, WP_002111021.1, WP_002202905.1, WP_002110186.1, WP_002202165.1, IEM_RS15575, IEM_RS01375, IEM_RS06080, IEM_RS08185, IEM_RS17335, IEM_RS28075, IEM_RS03370, WP_002203341.1, IEM_RS13275, WP_002112682.1, WP_002112560.1, IEM_RS11750, IEM_RS12355, WP_002012312.1, IEM_RS17110, IEM_RS23960, IEM_RS10390, IEM_RS18785, WP_000684753.1, IEM_RS23615, IEM_RS23620, IEM_RS00065, IEM_RS14150, WP_002113123.1, IEM_RS01125, WP_002109846.1